N-Glycan biosynthesis in an organism or community that the file does not name
Subsystem of Bdivergens1802A (maureencarey/paradigm), a genome-scale metabolic model of an organism or community that the file does not name. It holds 10 reactions and 6 genes.
The model file names no subsystems; reactions are grouped by the subsystem or pathway that their identifiers have in BiGG, VMH, KEGG or MetaCyc, so a group may be only a fragment of its pathway.

1. Trans,trans,cis-geranylgeranyl diphosphate synthase, EC 2.5.1.-
   Farnesyl diphosphate + Isopentenyl diphosphate -> Diphosphate + Trans,trans,cis-Geranylgeranyl diphosphate  (cytosol)
   Genes: Bdiv_019050-t42_1-p1

2. UDP-GlcNAc:dolichyl-pyrophosphoryl-GlcNAc GlcNAc transferase
   PP-Dol(-a1)GlcNAc + UDP-N-acetyl-D-glucosamine -> PP-Dol(-a1)GlcNAc(4-b1)GlcNAc + H+ + UDP  (cytosol)
   Genes: Bdiv_003540c-t42_1-p1

3. Dolichyl-diphosphooligosaccharide-protein glycotransferase
   Asn X Ser FSLASH Thr l + PP-Dol(-a1)GlcNAc(4-b1)GlcNAc(4-b1)Man[(6-a1)Man[(6-a1)Man(2-a1)Man](3-a1)Man(2-a1)Man](3-a1)Man(2-a1)Man(2-a1)Man(3-a1)Glc(3-a1)Glc(2-a1)Glc -> Asn(-b1)GlcNAc(4-b1)GlcNAc(4-b1)Man[(6-a1)Man[(6-a1)Man(2-a1)Man](3-a1)Man(2-a1)Man](3-a1)Man(2-a1)Man(2-a1)Man(3-a1)Glc(3-a1)Glc(2-a1)Glc + Dolichyl diphosphate + 3 H+  (cytosol)
   Genes: Bdiv_030100-t42_1-p1 and Bdiv_036510-t42_1-p1

4. Alpha-1,3-mannosyltransferase (doldpglcnacglcnacmanman)
   PP-Dol(-a1)GlcNAc(4-b1)GlcNAc(4-b1)Man + GDP-D-mannose -> PP-Dol(-a1)GlcNAc(4-b1)GlcNAc(4-b1)Man(3-a1)Man + GDP + H+  (cytosol)
   Genes: Bdiv_030500-t42_1-p1

5. Alpha-1,6-mannosyltransferase (doldpglcnacglcnacman(man)man)
   PP-Dol(-a1)GlcNAc(4-b1)GlcNAc(4-b1)Man(3-a1)Man + GDP-D-mannose -> PP-Dol(-a1)GlcNAc(4-b1)GlcNAc(4-b1)Man[(6-a1)Man](3-a1)Man + GDP + H+  (cytosol)
   Genes: Bdiv_030500-t42_1-p1

6. Alpha-1,2-mannosyltransferase (doldpglcnacglcnacman(man)manman)
   PP-Dol(-a1)GlcNAc(4-b1)GlcNAc(4-b1)Man[(6-a1)Man](3-a1)Man + GDP-D-mannose -> PP-Dol(-a1)GlcNAc(4-b1)GlcNAc(4-b1)Man[(6-a1)Man](3-a1)Man(2-a1)Man + GDP + H+  (cytosol)
   Genes: Bdiv_030500-t42_1-p1

7. Alpha-1,2-mannosyltransferase (doldpglcnacglcnacman(man)manmanman)
   PP-Dol(-a1)GlcNAc(4-b1)GlcNAc(4-b1)Man[(6-a1)Man](3-a1)Man(2-a1)Man + GDP-D-mannose -> PP-Dol(-a1)GlcNAc(4-b1)GlcNAc(4-b1)Man[(6-a1)Man](3-a1)Man(2-a1)Man(2-a1)Man + GDP + H+  (cytosol)
   Genes: Bdiv_030500-t42_1-p1

8. Alpha-1,2-mannosyltransferase (doldpglcnacglcnacman(man(manman)manman)manmanman)
   PP-Dol(-a1)GlcNAc(4-b1)GlcNAc(4-b1)Man[(6-a1)Man[(6-a1)Man](3-a1)Man(2-a1)Man](3-a1)Man(2-a1)Man(2-a1)Man + Dolichyl phosphate D mannose -> PP-Dol(-a1)GlcNAc(4-b1)GlcNAc(4-b1)Man[(6-a1)Man[(6-a1)Man(2-a1)Man](3-a1)Man(2-a1)Man](3-a1)Man(2-a1)Man(2-a1)Man + Dolichol phosphate C15H27O4P + H+  (cytosol)
   Genes: Bdiv_030500-t42_1-p1

9. Dolichyl-phosphate beta-D-mannosyltransferase
   Dolichol phosphate C15H27O4P + GDP-D-mannose -> Dolichyl phosphate D mannose + GDP  (cytosol)
   Genes: Bdiv_016040-t42_1-p1

10. Alpha-1,2-mannosyltransferase (doldpglcnacglcnacman(manmanman)manmanman)
   PP-Dol(-a1)GlcNAc(4-b1)GlcNAc(4-b1)Man[(6-a1)Man(3-a1)Man](3-a1)Man(2-a1)Man(2-a1)Man + Dolichyl phosphate D mannose -> PP-Dol(-a1)GlcNAc(4-b1)GlcNAc(4-b1)Man[(6-a1)Man(3-a1)Man(2-a1)Man](3-a1)Man(2-a1)Man(2-a1)Man + Dolichol phosphate C15H27O4P + H+  (cytosol)
   Genes: Bdiv_030500-t42_1-p1